Cardiolipin Biosynthesis CL(18:2(9Z,12Z)/20:3(11Z,14Z,17Z)/22:5(7Z,10Z,13Z,16Z,19Z)/18:1(9Z)) (PW338206)

Organism: Mus musculus
Category: Metabolic
Propagated by homology from PW249958

Description:
Cardiolipin (CL) is an important component of the inner mitochondrial membrane where it constitutes about 20% of the total lipid composition. It is essential for the optimal function of numerous enzymes that are involved in mitochondrial energy metabolism (Wikipedia). Cardiolipin biosynthesis occurs mainly in the mitochondria, but there also exists an alternative synthesis route for CDP-diacylglycerol that takes place in the endoplasmic reticulum. This second route may supplement this pathway. All membrane-localized enzymes are coloured dark green in the image. First, dihydroxyacetone phosphate (or glycerone phosphate) from glycolysis is used by the cytosolic enzyme glycerol-3-phosphate dehydrogenase [NAD(+)] to synthesize sn-glycerol 3-phosphate. Second, the mitochondrial outer membrane enzyme glycerol-3-phosphate acyltransferase esterifies an acyl-group to the sn-1 position of sn-glycerol 3-phosphate to form 1-acyl-sn-glycerol 3-phosphate (lysophosphatidic acid or LPA). Third, the enzyme 1-acyl-sn-glycerol-3-phosphate acyltransferase converts LPA into phosphatidic acid (PA or 1,2-diacyl-sn-glycerol 3-phosphate) by esterifying an acyl-group to the sn-2 position of the glycerol backbone. PA is then transferred to the inner mitochondrial membrane to continue cardiolipin synthesis. Fourth, magnesium-dependent phosphatidate cytidylyltransferase catalyzes the conversion of PA into CDP-diacylglycerol. Fifth, CDP-diacylglycerol--glycerol-3-phosphate 3-phosphatidyltransferase synthesizes phosphatidylglycerophosphate (PGP). Sixth, phosphatidylglycerophosphatase and protein-tyrosine phosphatase dephosphorylates PGP to form phosphatidylglycerol (PG). Last, cardiolipin synthase catalyzes the synthesis of cardiolipin by transferring a phosphatidyl group from a second CDP-diacylglycerol to PG. It requires a divalent metal cation cofactor.

Reactions among these elements:
1. Dihydroxyacetone phosphate + NADH => Glycerol 3-phosphate + NAD; catalysed by Glycerol-3-phosphate dehydrogenase [NAD(+)], cytoplasmic (Gpd1)
2. Linoleoyl-CoA + Glycerol 3-phosphate => Coenzyme A + LysoPA(18:2(9Z,12Z)/0:0); catalysed by Glycerol-3-phosphate acyltransferase (Gpam), glycerol-3-phosphate acyltransferase

Proteins:
Glycerol-3-phosphate dehydrogenase [NAD(+)], cytoplasmic (Gpd1, P13707); Glycerol-3-phosphate dehydrogenase [NAD(+)], cytoplasmic (Gpd1, Q5DTS5); 1-Acyl-sn-glycerol-3-phosphate acyltransferase epsilon (Agpat5, Q9D1E8); 1-acyl-sn-glycerol-3-phosphate acyltransferase epsilon (Agpat5, Q8CGN6); Phosphatidate cytidylyltransferase 2 (Cds2, Q99L43); Phosphatidate cytidylyltransferase 2 (Cds2, Q6NSU1); CDP-diacylglycerol--glycerol-3-phosphate 3-phosphatidyltransferase, mitochondrial (Pgs1, Q8BHF7); CDP-diacylglycerol--glycerol-3-phosphate 3-phosphatidyltransferase, mitochondrial (Pgs1, Q8R4R7); Phosphatidylglycerophosphatase and protein-tyrosine phosphatase 1 (Ptpmt1, Q66GT5); Phosphatidylglycerophosphatase and protein-tyrosine phosphatase 1 (Ptpmt1, Q9D622); Glycerol-3-phosphate acyltransferase; Cardiolipin synthase

Genes in the diagram:
Gpam, Crls1

Metabolites:
CDP-DG(22:5(7Z,10Z,13Z,16Z,19Z)/18:1(9Z)); Coenzyme A; Cytidine monophosphate; Cytidine triphosphate; Dihydroxyacetone phosphate; Eicosatrienoyl-CoA; Glycerol 3-phosphate; Hydrogen Ion; Linoleoyl-CoA; LysoPA(18:2(9Z,12Z)/0:0); NAD; NADH; PG(16:0/16:0); Phosphate; Pyrophosphate; Water